MetaCyc:L-leucine biosynthesis in an organism or community that the file does not name
Subsystem of Model Exported from COBRA Toolbox (emilpaulitz/PCM), a genome-scale metabolic model of an organism or community that the file does not name. It holds 6 reactions and 9 genes.

1. L-Leucine:2-oxoglutarate aminotransferase (R01090), EC 2.6.1.42
   alpha-Ketoglutarate, 2-Oxoglutarate + L-Leucine <-> Glutamate + 4-Methyl-2-oxopentanoate  (chloroplast)
   Genes: ATZin9_3G45160
   Rhea 18321, 18322; KEGG R01090; MetaNetX MNXR192685

2. acetyl-CoA:3-methyl-2-oxobutanoate C-acetyltransferase (thioester-hydrolysing, carboxymethyl-forming); (R01213), EC 2.3.3.13
   H2O, water + [FA0705] CoA 2:0 [Acetyl coenzyme A] + 3-Methyl-2-oxobutanoate -> CoA + H+, proton + alpha-Isopropylmalate  (chloroplast)
   Genes: ATZin9_1G27040 or ATZin9_1G65900 or ATZin9_5G29640 or ATZin9_5G29650 or ATZin9_5G29660
   Rhea 21524, 21525; KEGG R01213; MetaNetX MNXR188277

3. 2-Isopropylmalate hydro-lyase (R03968), EC 4.2.1.33
   2 H+, proton + alpha-Isopropylmalate <-> H2O, water + 2-Isopropylmaleate  (chloroplast)
   Genes: ATZin9_2G43210 and ATZin9_4G21050
   Rhea 16293, 16294; KEGG R03968; MetaNetX MNXR195472

4. 3-Isopropylmalate hydro-lyase (R04001), EC 4.2.1.33
   2 H+, proton + (2R,3S)-3-Isopropylmalate <-> H2O, water + 2-Isopropylmaleate  (chloroplast)
   Genes: ATZin9_2G43210 and ATZin9_4G21050
   Rhea 10676, 10677; KEGG R04001; MetaNetX MNXR195474

5. (2R,3S)-3-isopropylmalate:NAD+ oxidoreductase (R04426), EC 1.1.1.85
   NAD+ + H+, proton + (2R,3S)-3-Isopropylmalate -> NADH + (2S)-2-Isopropyl-3-oxosuccinate  (chloroplast)
   Genes: ATZin9_1G72140
   Rhea 10892, 10893; KEGG R04426; MetaNetX MNXR100878

6. 2-Oxo-4-methyl-3-carboxypentanoate decarboxylation (R01652), EC 1.1.1.85
   (2S)-2-Isopropyl-3-oxosuccinate -> CO2, carbon dioxide + H+, proton + 4-Methyl-2-oxopentanoate  (chloroplast)
   Genes: ATZin9_1G72140
   Rhea 25078, 25079; KEGG R01652; MetaNetX MNXR102180